GCA_009680455.1 (dienerlab/2026_strain_course): partial TCA cycle (obligate autotrophs)
Organism: an organism or community that the file does not name
14 reactions and 2 genes.

1. citrate hydroxymutase, EC 4.2.1.3
   Citrate <=> Isocitrate  (cytosol)
   Genes: WKRD01000015_1_33

2. Isocitrate:NADP+ oxidoreductase (decarboxylating), EC 1.1.1.42
   NADP + Isocitrate => CO2 + NADPH + 2-Oxoglutarate  (cytosol)
   Genes: WKRD01000007_1_10

3. Isocitrate:NADP+ oxidoreductase (decarboxylating), EC 1.1.1.42
   NADP + Isocitrate <=> H+ + NADPH + Oxalosuccinate  (cytosol)
   Genes: WKRD01000007_1_10

4. oxalosuccinate carboxy-lyase (2-oxoglutarate-forming), EC 1.1.1.42
   H+ + Oxalosuccinate => CO2 + 2-Oxoglutarate  (cytosol)
   Genes: WKRD01000007_1_10

5. Isocitrate:NADP+ oxidoreductase, EC 1.1.1.42
   NADP + D-threo-Isocitric acid <=> H+ + NADPH + Oxalosuccinate  (cytosol)
   Genes: WKRD01000007_1_10

6. Isocitrate:NADP+ oxidoreductase, EC 1.1.1.42
   NADP + D-erythro-Isocitric acid <=> H+ + NADPH + Oxalosuccinate  (cytosol)
   Genes: WKRD01000007_1_10

7. isocitrate hydro-lyase (cis-aconitate-forming), EC 4.2.1.3
   Isocitrate <=> H2O + cis-Aconitate  (cytosol)
   Genes: WKRD01000015_1_33

8. citrate hydro-lyase (cis-aconitate-forming), EC 4.2.1.3
   Citrate <=> H2O + cis-Aconitate  (cytosol)
   Genes: WKRD01000015_1_33

9. isocitrate hydro-lyase (cis-aconitate-forming), EC 4.2.1.3
   D-threo-Isocitric acid <=> H2O + cis-Aconitate  (cytosol)
   Genes: WKRD01000015_1_33

10. isocitrate hydro-lyase (cis-aconitate-forming), EC 4.2.1.3
   D-erythro-Isocitric acid <=> H2O + cis-Aconitate  (cytosol)
   Genes: WKRD01000015_1_33

11. citrate hydroxymutase, EC 4.2.1.3
   Citrate <=> D-threo-Isocitric acid  (cytosol)
   Genes: WKRD01000015_1_33

12. Isocitrate:NADP+ oxidoreductase (decarboxylating), EC 1.1.1.42
   NADP + D-threo-Isocitric acid => CO2 + NADPH + 2-Oxoglutarate  (cytosol)
   Genes: WKRD01000007_1_10

13. citrate hydroxymutase, EC 4.2.1.3
   Citrate <=> D-erythro-Isocitric acid  (cytosol)
   Genes: WKRD01000015_1_33

14. Isocitrate:NADP+ oxidoreductase (decarboxylating), EC 1.1.1.42
   NADP + D-erythro-Isocitric acid => CO2 + NADPH + 2-Oxoglutarate  (cytosol)
   Genes: WKRD01000007_1_10

Genes: WKRD01000007_1_10, WKRD01000015_1_33